Transport, ABC system in an organism or community that the file does not name
Subsystem of SRR9206456.asm1 (Gibbons-Lab/2021_microbiome_course_data), a genome-scale metabolic model of an organism or community that the file does not name. It holds 5 reactions and 5 genes.
The model file names no subsystems; reactions are grouped by the subsystem or pathway that their identifiers have in BiGG, VMH, KEGG or MetaCyc, so a group may be only a fragment of its pathway.

- L-alanine-L-glutamate [periplasm] + ATP [cytosol] + H2O [cytosol] => L-alanine-L-glutamate [cytosol] + ADP [cytosol] + H+ [cytosol] + Phosphate [cytosol]. L Alaninylglutamate  LalaLglu  transport via ABC system  periplasm, encoded by k141_64_28.
- ATP [cytosol] + L-Carnosine [periplasm] + H2O [cytosol] => ADP [cytosol] + L-Carnosine [cytosol] + H+ [cytosol] + Phosphate [cytosol]. Carnosine transport via ABC system  periplasm, encoded by k141_64_28.
- ATP [cytosol] + H2O [cytosol] + Phenylacetaldehyde [periplasm] => ADP [cytosol] + H+ [cytosol] + Phenylacetaldehyde [cytosol] + Phosphate [cytosol]. Phenylacetaldehyde transport via ABC system  periplasm, encoded by k141_32_11.
- ATP [cytosol] + H2O [cytosol] + Urea [periplasm] => ADP [cytosol] + H+ [cytosol] + Phosphate [cytosol] + Urea [cytosol]. Urea transport via ABC system (periplasm), encoded by (k141_40_70 and k141_82_2) or (k141_49_224 and k141_82_2).
- ATP [cytosol] + H2O [cytosol] + Pentanesulfonate [periplasm] => ADP [cytosol] + H+ [cytosol] + Pentanesulfonate [cytosol] + Phosphate [cytosol]. Pentanesulfonate transport via ABC system  periplasm, encoded by k141_82_2.

Genes: k141_64_28, k141_32_11, k141_40_70, k141_82_2, k141_49_224